De Novo Triacylglycerol Biosynthesis TG(18:1(9Z)/22:4(7Z,10Z,13Z,16Z)/22:5(7Z,10Z,13Z,16Z,19Z)) (SMP0075361, PW076377)

Organism: Bos taurus
Category: Metabolic

Steps
1. NADH + Dihydroxyacetone phosphate + Hydrogen Ion => NAD + Glycerol 3-phosphate; catalyst: Glycerol-3-phosphate dehydrogenase [NAD(+)], cytoplasmic (GPD1)
2. Oleoyl-CoA + Glycerol 3-phosphate => Coenzyme A + LPA(18:1(9Z)/0:0); catalyst: Dihydroxyacetone phosphate acyltransferase (GNPAT)
3. Transport: LPA(18:1(9Z)/0:0) [Mitochondrial Outer Membrane] => LPA(18:1(9Z)/0:0) [Endoplasmic Reticulum Membrane]
4. LPA(18:1(9Z)/0:0) + Adrenoyl-CoA => Coenzyme A + PA(18:1(9Z)/22:4(7Z,10Z,13Z,16Z)); catalyst: 1-acyl-sn-glycerol-3-phosphate acyltransferase alpha (AGPAT1)
5. Water + PA(18:1(9Z)/22:4(7Z,10Z,13Z,16Z)) => DG(18:1(9Z)/22:4(7Z,10Z,13Z,16Z)/0:0) + Phosphate; catalyst: Lipin 1 (LPIN1)
6. Clupanodonoyl-CoA + DG(18:1(9Z)/22:4(7Z,10Z,13Z,16Z)/0:0) => Coenzyme A + TG(18:1(9Z)/22:4(7Z,10Z,13Z,16Z)/22:5(7Z,10Z,13Z,16Z,19Z)); catalyst: Diacylglycerol O-acyltransferase 1 (DGAT1)

Linked pathways
Glycolysis via Dihydroxyacetone phosphate

Proteins
Glycerol-3-phosphate dehydrogenase [NAD(+)], cytoplasmic (GPD1, Q5EA88); Dihydroxyacetone phosphate acyltransferase (GNPAT, A4IF87); Lipin 1 (LPIN1, E1BPE8); Diacylglycerol O-acyltransferase 1 (DGAT1, Q8MK44); 1-acyl-sn-glycerol-3-phosphate acyltransferase alpha (AGPAT1, Q95JH2)

Metabolites
Adrenoyl-CoA; Clupanodonoyl-CoA; Coenzyme A; DG(18:1(9Z)/22:4(7Z,10Z,13Z,16Z)/0:0); Dihydroxyacetone phosphate; Glycerol 3-phosphate; Hydrogen Ion; LPA(18:1(9Z)/0:0); NAD; NADH; Oleoyl-CoA; PA(18:1(9Z)/22:4(7Z,10Z,13Z,16Z)); Phosphate; TG(18:1(9Z)/22:4(7Z,10Z,13Z,16Z)/22:5(7Z,10Z,13Z,16Z,19Z)); Water

Description
A triglyceride (TG, triacylglycerol, TAG, or triacylglyceride) is an ester derived from glycerol and three fatty acids. Triglycerides are the main constituents of body fat in humans and other animals, as well as vegetable fat. They are also present in the blood to enable the bidirectional transference of adipose fat and blood glucose from the liver, and are a major component of human skin oils (Wikipedia). De novo biosynthesis of triglycerides is also known as the phosphatidic acid pathway, and it is mainly associated with the liver and adipose tissue. All membrane-localized enzymes are coloured dark green in the image. First, dihydroxyacetone phosphate (or glycerone phosphate) from glycolysis is used by the cytosolic enzyme glycerol-3-phosphate dehydrogenase [NAD(+)] to synthesize sn-glycerol 3-phosphate. Second, the mitochondrial outer membrane enzyme glycerol-3-phosphate acyltransferase esterifies an acyl-group to the sn-1 position of sn-glycerol 3-phosphate to form 1-acyl-sn-glycerol 3-phosphate (lysophosphatidic acid or LPA). The next three steps are localized to the endoplasmic reticulum membrane. The enzyme 1-acyl-sn-glycerol-3-phosphate acyltransferase converts LPA into phosphatidic acid (1,2-diacyl-sn-glycerol 3-phosphate) by esterifying an acyl-group to the sn-2 position of the glycerol backbone. Next, magnesium-dependent phosphatidate phosphatase catalyzes the conversion of phosphatidic acid into diacylglycerol. Last, the enzyme diacylglycerol O-acyltransferase synthesizes triacylglycerol from diacylglycerol and a fatty acyl-CoA.